Urea degradation in Chlamydomonas reinhardtii
Subsystem of iCre1355_auto (FarukEfe/McMasterU-iGEM-2025-Modelling), a genome-scale metabolic model of Chlamydomonas reinhardtii. It holds 3 reactions and 3 genes.

reaction | equation | compartment | EC | gene rule | PMID
ALPHm: allophanate hydrolase, mitochondria | Allophanate + H2O + 3 H+ => 2 CO2 + 2 Ammonium | mitochondria | 3.5.1.54 | Cre08.g360100.t1.2 | -
URCB: urea carboxylase | ATP + Urea + Bicarbonate => ADP + Phosphate + Allophanate + 2 H+ | cytosol | 6.3.4.6 | Cre08.g360050.t1.1 or Cre08.g360050.t2.1 | -
ALPH: allophanate hydrolase | Allophanate + H2O + 3 H+ => 2 CO2 + 2 Ammonium | cytosol | - | Cre08.g360100.t1.2 | -

Genes: Cre08.g360100.t1.2, Cre08.g360050.t1.1, Cre08.g360050.t2.1